One subsystem of lane122s000515_shovill (franciscozorrilla/soil_auxo), a genome-scale metabolic model of an organism or community that the file does not name: 19 reactions and 19 genes.
The model file names no subsystems; reactions are grouped by the subsystem or pathway that their identifiers have in BiGG, VMH, KEGG or MetaCyc, so a group may be only a fragment of its pathway.

- H+ + 2 Pyruvate => (S)-2-Acetolactate + CO2 in the cytosol. Acetolactate synthase (EC 2.2.1.6), encoded by contig00002_506 or contig00003_218 or (contig00001_249 and contig00001_250). Rhea 25249, 25250; KEGG R00226; MetaNetX MNXR95271.
- (R)-2,3-Dihydroxy-3-methylbutanoate + NADP+ <=> (S)-2-Acetolactate + H+ + NADPH in the cytosol. Ketol-acid reductoisomerase (2,3-dihydroxy-3-methylbutanoate) (EC 1.1.1.383, 1.1.1.86), encoded by contig00001_251. Rhea 22068, 22069; KEGG R04439; MetaNetX MNXR97523.
- 2 Isobutyryl-CoA + O2 => 2 2-Methylprop-2-enoyl-CoA + 2 H2O in the cytosol. Acyl CoA dehydrogenase  isobutyryl CoA (EC 1.3.99.2), encoded by contig00001_1005 or contig00001_381 or contig00002_206. MetaNetX MNXR95362.
- (R)-2,3-Dihydroxy-3-methylbutanoate => 3-Methyl-2-oxobutanoate + H2O in the cytosol. Dihydroxy-acid dehydratase (2,3-dihydroxy-3-methylbutanoate) (EC 4.2.1.9), encoded by contig00001_876. Rhea 24809, 24810; KEGG R04441; MetaNetX MNXR97358.
- 3-Methyl-2-oxobutanoate + Acetyl-CoA + H2O => 3-Carboxy-3-hydroxy-4-methylpentanoate + CoA + H+ in the cytosol. 2-isopropylmalate synthase (EC 2.3.3.13), encoded by contig00001_252 or contig00006_129. Rhea 21524, 21525; KEGG R01213; MetaNetX MNXR100879.
- 2-Isopropylmaleate + H2O <=> 3-Carboxy-3-hydroxy-4-methylpentanoate in the cytosol. 2-isopropylmalate hydratase (EC 4.2.1.33), encoded by contig00001_254 and contig00001_255. Rhea 16293, 16294; KEGG R03968; MetaNetX MNXR100826.
- H2O + NAD+ + L-Valine <=> 3-Methyl-2-oxobutanoate + H+ + NADH + Ammonium in the cytosol. Valine dehydrogenase (EC 1.4.1.23, 1.4.1.9), encoded by contig00001_651. Rhea 30763, 30764; KEGG R01434; MetaNetX MNXR105183.
- 2-Oxoglutarate + L-Valine <=> 3-Methyl-2-oxobutanoate + L-Glutamate in the cytosol. Valine transaminase (EC 2.6.1.42, 2.6.1.6), encoded by contig00001_248 or contig00004_151. Rhea 24813, 24814; KEGG R01214; MetaNetX MNXR96230.
- 2-Oxoglutarate + L-Isoleucine <=> (S)-3-Methyl-2-oxopentanoate + L-Glutamate in the cytosol. Isoleucine transaminase (EC 2.6.1.42), encoded by contig00001_248 or contig00004_151. Rhea 24801, 24802; KEGG R02199; MetaNetX MNXR96228.
- 2-Oxoglutarate + L-Leucine <=> 4-Methyl-2-oxopentanoate + L-Glutamate in the cytosol. Leucine transaminase (EC 2.6.1.42, 2.6.1.6, 2.6.1.67), encoded by contig00001_248 or contig00004_151. Rhea 18321, 18322; KEGG R01090; MetaNetX MNXR96229.
- H2O + L-Leucine + NAD+ <=> 4-Methyl-2-oxopentanoate + H+ + NADH + Ammonium in the cytosol. L leucine dehydrogenase (EC 1.4.1.9), encoded by contig00001_651. Rhea 12220, 12221; KEGG R01088; MetaNetX MNXR101096.
- 3-Carboxy-2-hydroxy-4-methylpentanoate + NAD+ => 3-Carboxy-4-methyl-2-oxopentanoate + H+ + NADH in the cytosol. 3-isopropylmalate dehydrogenase (EC 1.1.1.85), encoded by contig00001_253. Rhea 10892, 10893; KEGG R04426; MetaNetX MNXR100878.
- 3-Carboxy-4-methyl-2-oxopentanoate + H+ => 4-Methyl-2-oxopentanoate + CO2 in the cytosol. 2-Oxo-4-methyl-3-carboxypentanoate decarboxylation (EC 1.1.1.85), spontaneous (no gene). Rhea 25078, 25079; KEGG R01652; MetaNetX MNXR102180.
- 3-Carboxy-2-hydroxy-4-methylpentanoate <=> 2-Isopropylmaleate + H2O in the cytosol. 3-isopropylmalate dehydratase (EC 4.2.1.33), encoded by contig00001_254 and contig00001_255. Rhea 10676, 10677; KEGG R04001; MetaNetX MNXR100827.
- 2-Methyl-3-oxopropanoate + CoA + NAD+ => CO2 + NADH + Propanoyl-CoA in the cytosol. Methylmalonate semialdehyde dehydrogenase (EC 1.2.1.27), encoded by contig00001_1039. KEGG R00922; MetaNetX MNXR101662.
- L-Threonine => 2-Oxobutanoate + Ammonium in the cytosol. L-threonine deaminase (EC 4.3.1.19), encoded by contig00001_886. Rhea 22108, 22109; KEGG R00996; MetaNetX MNXR104714.
- 2-Oxobutanoate + H+ + Pyruvate => (S)-2-Aceto-2-hydroxybutanoate + CO2 in the cytosol. 2-aceto-2-hydroxybutanoate synthase (EC 2.2.1.6), encoded by contig00002_506 or contig00003_218 or (contig00001_249 and contig00001_250). Rhea 27654, 27655; KEGG R08648; MetaNetX MNXR95260.
- (S)-2-Aceto-2-hydroxybutanoate + H+ + NADPH <=> (R)-2,3-Dihydroxy-3-methylpentanoate + NADP+ in the cytosol. Ketol-acid reductoisomerase (2-Acetolactate) (EC 1.1.1.86), encoded by contig00001_251. Rhea 13493, 13494; MetaNetX MNXR100902.
- (R)-2,3-Dihydroxy-3-methylpentanoate => (S)-3-Methyl-2-oxopentanoate + H2O in the cytosol. Dihydroxy-acid dehydratase (2,3-dihydroxy-3-methylpentanoate) (EC 4.2.1.9), encoded by contig00001_876. Rhea 27694, 27695; KEGG R05070; MetaNetX MNXR97359.

Genes: contig00002_506, contig00003_218, contig00001_249, contig00001_250, contig00001_1005, contig00001_381, contig00002_206, contig00001_876, contig00001_248, contig00004_151, contig00001_253, contig00001_254, contig00001_255, contig00001_252, contig00006_129, contig00001_251, contig00001_651, contig00001_1039, contig00001_886

Subsystem: Valine, leucine, and isoleucine metabolism